40518.0 (lanl/friendlyNets): Reactions with no subsystem
Organism: Ruminococcus bromii
181 reactions and 157 genes.

1. FACOAL160(ISO), EC 6.2.1.3
   fa6 + ATP + CoA -> AMP + fa6coa + PPi  (cytosol)
   Genes: WP_117886665.1 or WP_117886243.1

2. isohexadecanoyl-1-acylglycerol-3-phosphate O-acyltransferase, EC 2.3.1.51
   1-isohexadecanoyl-sn-glycerol 3-phosphate + fa6coa -> CoA + H+ + 1,2-diisohexadecanoyl-sn-glycerol 3-phosphate  (cytosol)
   Genes: WP_270204223.1

3. isohexadecanoyl-phosphatidate cytidylyltransferase, EC 2.7.7.41
   CTP + 1,2-diisohexadecanoyl-sn-glycerol 3-phosphate -> CDP-1,2-diisohexadecanoylglycerol + PPi + H+  (cytosol)
   Genes: WP_117886898.1

4. isohexadecanoyl-CDPdiacylglycerol:sn-glycerol-3-phosphate 3-phosphatidyltransferase, EC 2.7.8.5
   Glycerol-3-phosphate + CDP-1,2-diisohexadecanoylglycerol <-> Diisohexadecanoylphosphatidylglycerophosphate + CMP  (cytosol)
   Genes: WP_117886841.1

5. DNA replication
   -> DNA replication  (cytosol)
   Genes: (WP_117837392.1 and WP_015523015.1 and WP_117886203.1 and WP_270204138.1 and WP_117521080.1 and WP_242956377.1 and WP_015524039.1 and WP_008982914.1 and WP_270204205.1 and WP_117886455.1 and WP_270204143.1 and WP_015523416.1 and WP_015523016.1 and (WP_117885899.1 or WP_270204191.1) and WP_117886478.1) or WP_117886225.1 or WP_117886902.1

6. biomass
   0.00719528 Mn2+ + 0.00309563 Stearoyllipoteichoic acid (n=24), linked, unsubstituted + 0.00309563 Stearoyllipoteichoic acid (n=24), linked, glucose substituted + 0.0251172 phosphatidylethanolamine dioctadecanoyl + 0.00719528 Heme + 0.00309563 Stearoyllipoteichoic acid (n=24), linked, N-acetyl-D-glucosamine + 0.00309563 tcam + 0.00719528 Ca2+ + 0.00719528 GSH + 0.00309563 Stearoyllipoteichoic acid (n=24), linked, D-alanine substituted + 0.00719528 Co2+ + 0.00719528 2-Demethylmenaquinone 8 + 0.0116907 dGTP + 0.00719528 S-Adenosyl-L-methionine + 0.409331 Glycine + 0.176189 L-Phenylalanine + RNA transcription + Protein biosynthesis + 0.00719528 Siroheme + 0.161028 L-Proline + 0.00719528 Calomide + 0.00719528 Tetrahydrofolate + 0.00719528 FAD + 0.0544956 L-Tryptophan + 0.0151845 TTP + 0.0424026 GTP + 0.00309563 glycerol teichoic acid (n=45), linked, unsubstituted + 0.11104 L-Tyrosine + 0.0251172 Phosphatidylglycerol dioctadecanoyl + 0.186842 L-Threonine + 0.267561 L-Alanine + 0.00719528 Sulfate + 0.0261242 CTP + 0.261005 L-Glutamine + 41.2914 ATP + 0.00719528 NADP + 0.056954 L-Cysteine + 0.00719528 Fe2+ + 0.00719528 BIOT + 0.193398 L-Arginine + 0.00719528 Putrescine + 0.34746 L-Leucine + 0.00719528 UDP-N-acetylglucosamine + 0.0251172 Stearoylcardiolipin (B. subtilis) + 0.00719528 CoA + 0.00719528 ACP + 0.00719528 Spermidine + 0.148326 L-Aspartate + 0.00719528 TPP + 0.00309563 glycerol teichoic acid (n=45), linked, D-ala substituted + 0.00719528 Mg + 0.00309563 Bactoprenyl diphosphate + 0.00719528 NAD + DNA replication + 0.261005 L-Glutamate + 0.00309563 Peptidoglycan polymer (n subunits) + 0.0151845 dATP + 0.00719528 FMN + 0.00719528 K+ + 0.216753 L-Serine + 0.00719528 Zn2+ + 0.00719528 Menaquinone 8 + 0.307716 L-Valine + 0.148326 L-Asparagine + 41.257 H+ + 0.0819482 L-Histidine + 0.113498 L-Methionine + 0.00719528 Cl- + 0.0116907 dCTP + 0.00719528 Riboflavin + 0.270429 L-Isoleucine + 0.0282247 UTP + 0.00719528 5-Methyltetrahydrofolate + 0.00719528 fe3 + 0.323695 L-Lysine + 0.00719528 10-Formyltetrahydrofolate + 0.00309563 glycerol teichoic acid (n=45), linked, glucose substituted + 0.00719528 Ubiquinone-8 + 0.00719528 Cu2+ + 0.00719528 Pyridoxal phosphate -> 0.00719528 apo-ACP + 0.00719528 Dimethylbenzimidazole + Biomass + 0.00719528 Cobinamide + 41.2498 Phosphate + 41.257 ADP + 0.0123825 Peptidoglycan polymer (n-1 subunits) + 45.354 H2O + 0.184897 PPi  (cytosol)

7. Teichoic acid (glucose substituted) export, EC 3.6.3.40
   Prenol-45n teichoic acid-glucose substituted + Peptidoglycan polymer (n-1 subunits) <-> glycerol teichoic acid (n=45), linked, glucose substituted + H+ + Undecaprenylphosphate  (cytosol)
   Genes: (WP_117886064.1 or WP_117886489.1) and WP_101105779.1

8. Teichoic acid (unsubstituted) export, EC 3.6.3.40
   Prenol-45n teichoic acid + Peptidoglycan polymer (n-1 subunits) <-> glycerol teichoic acid (n=45), linked, unsubstituted + H+ + Undecaprenylphosphate  (cytosol)
   Genes: (WP_117886064.1 or WP_117886489.1) and WP_101105779.1

9. Teichoic acid (D-alanine substituted) export, EC 3.6.3.40
   Prenol-45n teichoic acid-alanine substituted + Peptidoglycan polymer (n-1 subunits) <-> glycerol teichoic acid (n=45), linked, D-ala substituted + H+ + Undecaprenylphosphate  (cytosol)
   Genes: (WP_117886064.1 or WP_117886489.1) and WP_101105779.1

10. Peptidoglycan subunit synthesis
   Undecaprenyl-diphospho-N-acetylmuramoyl--N-acetylglucosamine-L-ala-D-glu-meso-2-6-diaminopimeloyl-D-ala-D-ala + Peptidoglycan polymer (n-1 subunits) <-> Bactoprenyl diphosphate + Peptidoglycan polymer (n subunits)  (cytosol)
   Genes: WP_117886609.1

11. aminopeptidase, EC 3.4.13.18
   gly-asp-L + H2O <-> Glycine + L-Aspartate  (cytosol)
   Genes: WP_270204129.1 or WP_117885883.1 or WP_117885904.1

12. Gly-Phe aminopeptidase, EC 3.4.11.2
   Gly-Phe + H2O <-> L-Phenylalanine + Glycine  (cytosol)
   Genes: WP_270204129.1 or WP_117885883.1 or WP_117885904.1

13. aminopeptidase, EC 3.4.13.18
   L-alanylglycine + H2O <-> L-Alanine + Glycine  (cytosol)
   Genes: WP_270204129.1 or WP_117885883.1 or WP_117885904.1

14. Gly-Try aminopeptidase, EC 3.4.11.2
   Gly-Tyr + H2O <-> L-Tyrosine + Glycine  (cytosol)
   Genes: WP_270204129.1 or WP_117885883.1 or WP_117885904.1

15. aminopeptidase, EC 3.4.13.18
   Gly-Gln + H2O <-> Glycine + L-Glutamine  (cytosol)
   Genes: WP_270204129.1 or WP_117885883.1 or WP_117885904.1

16. Gly-Cys aminopeptidase, EC 3.4.11.2
   Gly-Cys + H2O <-> Glycine + L-Cysteine  (cytosol)
   Genes: WP_270204129.1 or WP_117885883.1 or WP_117885904.1

17. methionyl aminopeptidase
   gly-glu-L + H2O <-> L-Glutamate + Glycine  (cytosol)
   Genes: WP_270204129.1 or WP_117885883.1 or WP_117885904.1

18. 10-Formyltetrahydrofolate:L-glutamate ligase (ADP-forming), EC 6.3.2.12, 6.3.2.17
   10-Formyltetrahydrofolate + ATP + L-Glutamate -> 10-Formyl-THF-L-glutamate + ADP + Phosphate + H+  (cytosol)
   Genes: WP_117519786.1 and WP_117519786.1

19. methionyl aminopeptidase
   ala-L-glu-L + H2O <-> L-Glutamate + L-Alanine  (cytosol)
   Genes: WP_270204129.1 or WP_117885883.1 or WP_117885904.1

20. methionyl aminopeptidase
   ala-L-Thr-L + H2O <-> L-Threonine + L-Alanine  (cytosol)
   Genes: WP_270204129.1 or WP_117885883.1 or WP_117885904.1

21. aminopeptidase, EC 3.4.13.18
   Ala-Gln + H2O <-> L-Alanine + L-Glutamine  (cytosol)
   Genes: WP_270204129.1 or WP_117885883.1 or WP_117885904.1

22. aminopeptidase, EC 3.4.13.18
   ala-L-asp-L + H2O <-> L-Alanine + L-Aspartate  (cytosol)
   Genes: WP_270204129.1 or WP_117885883.1 or WP_117885904.1

23. aminopeptidase, EC 3.4.13.18
   Ala-His + H2O <-> L-Alanine + L-Histidine  (cytosol)
   Genes: WP_270204129.1 or WP_117885883.1 or WP_117885904.1

24. methionyl aminopeptidase
   met-L-ala-L + H2O + H+ <-> L-Alanine + L-Methionine  (cytosol)
   Genes: WP_270204129.1 or WP_117885883.1 or WP_117885904.1

25. UDP-N-acetylmuramate-alanine ligase
   ATP + L-Alanine + UDP-MurNAc -> H2O + ADP + Phosphate + UDP-N-acetylmuramoyl-L-alanine  (cytosol)

26. aminopeptidase, EC 3.4.13.18
   Gly-Met + H2O <-> Glycine + L-Methionine  (cytosol)
   Genes: WP_270204129.1 or WP_117885883.1 or WP_117885904.1

27. Gly-Leu aminopeptidase, EC 3.4.11.2
   Gly-Leu + H2O <-> Glycine + L-Leucine  (cytosol)
   Genes: WP_270204129.1 or WP_117885883.1 or WP_117885904.1

28. methionyl aminopeptidase
   gly-asn-L + H2O <-> Glycine + L-Asparagine  (cytosol)
   Genes: WP_270204129.1 or WP_117885883.1 or WP_117885904.1

29. Sulfate adenyltransferase
   GTP + Sulfate + H2O + ATP -> Phosphate + GDP + APS + PPi + H+  (cytosol)
   Genes: WP_117886642.1 and cysD

30. 1-tetradecanoyl-sn-glycerol 3-phosphate O-acyltransferase (n-C14:0), EC 2.3.1.51
   Myristoyl-ACP + 1-tetradecanoyl-sn-glycerol 3-phosphate + H+ -> ACP + 1,2-ditetradecanoyl-sn-glycerol 3-phosphate  (cytosol)
   Genes: WP_270204223.1 or WP_117885939.1

31. acyl-[acyl-carrier-protein] synthetase  (n-C16:1), EC 6.2.1.20
   hexadecenoate + ATP + ACP -> Hexadecenoyl-ACP + PPi + AMP + 2 H+  (cytosol)
   Genes: QDF94_RS01935 or WP_015523230.1

32. 1-hexadec-7-enoyl-sn-glycerol 3-phosphate O-acyltransferase (n-C16:1), EC 2.3.1.51
   1-hexadec-9-enoyl-sn-glycerol 3-phosphate + H+ + Hexadecenoyl-ACP -> ACP + 1,2-dihexadec-9-enoyl-sn-glycerol 3-phosphate  (cytosol)
   Genes: WP_270204223.1

33. laurate-[acyl-carrier-protein] ligase, EC 6.2.1.20
   ddca + ATP + ACP -> PPi + AMP + H+ + Dodecanoyl-ACP  (cytosol)
   Genes: QDF94_RS01935 or WP_015523230.1

34. 1-tetradecanoyl-sn-glycerol 3-phosphate O-acyltransferase (n-C12:0), EC 2.3.1.51
   Dodecanoyl-ACP + 1-dodecanoyl-sn-glycerol 3-phosphate + H+ -> 1,2-didodecanoyl-sn-glycerol 3-phosphate + ACP  (cytosol)
   Genes: WP_270204223.1

35. acyl-[acyl-carrier-protein] synthetase  (n-C14:1), EC 6.2.1.20
   tetradecenoate + ATP + ACP -> PPi + AMP + 2 H+ + Tetradecenoyl-ACP  (cytosol)
   Genes: QDF94_RS01935 or WP_015523230.1

36. 1-tetradec-7-enoyl-sn-glycerol 3-phosphate O-acyltransferase (n-C14:1), EC 2.3.1.51
   Tetradecenoyl-ACP + 1-tetradec-7-enoyl-sn-glycerol 3-phosphate + H+ -> ACP + 1,2-ditetradec-7-enoyl-sn-glycerol 3-phosphate  (cytosol)
   Genes: WP_270204223.1

37. CDP-diacylglycerol synthetase (n-C14:1), EC 2.7.7.41
   CTP + 1,2-ditetradec-7-enoyl-sn-glycerol 3-phosphate -> CDP-1,2-ditetradec-7-enoylglycerol + PPi + H+  (cytosol)
   Genes: WP_117886898.1

38. Phosphatidylglycerol synthase (n-C14:1), EC 2.7.8.5
   Glycerol-3-phosphate + CDP-1,2-ditetradec-7-enoylglycerol <-> Phosphatidylglycerophosphate ditetradec-7-enoyl + CMP  (cytosol)
   Genes: WP_117886841.1

39. glycerol-3-phosphate acyltransferase (C14:1), EC 2.3.1.15
   2 H+ + Glycerol-3-phosphate + Tetradecenoyl-ACP -> ACP + 1-tetradec-7-enoyl-sn-glycerol 3-phosphate  (cytosol)
   Genes: QDF94_RS01935 or WP_015523230.1

40. CDP-diacylglycerol synthetase (n-C12:0), EC 2.7.7.41
   CTP + 1,2-didodecanoyl-sn-glycerol 3-phosphate -> CDP-1,2-didodecanoylglycerol + PPi + H+  (cytosol)
   Genes: WP_117886898.1

41. Phosphatidylglycerol synthase (n-C12:0), EC 2.7.8.5
   Glycerol-3-phosphate + CDP-1,2-didodecanoylglycerol <-> Phosphatidylglycerophosphate didodecanoyl + CMP  (cytosol)
   Genes: WP_117886841.1

42. glycerol-3-phosphate acyltransferase (C12:0), EC 2.3.1.15
   Glycerol-3-phosphate + Dodecanoyl-ACP -> ACP + 1-dodecanoyl-sn-glycerol 3-phosphate  (cytosol)
   Genes: QDF94_RS01935 or WP_015523230.1

43. CDP-diacylglycerol synthetase (n-C16:1), EC 2.7.7.41
   1,2-dihexadec-9-enoyl-sn-glycerol 3-phosphate + CTP -> CDP-1,2-dihexadec-9-enoylglycerol + PPi + H+  (cytosol)
   Genes: WP_117886898.1

44. Phosphatidylglycerol synthase (n-C16:1), EC 2.7.8.5
   Glycerol-3-phosphate + CDP-1,2-dihexadec-9-enoylglycerol <-> Phosphatidylglycerophosphate dihexadec-9-enoyl + CMP  (cytosol)
   Genes: WP_117886841.1

45. CDP-diacylglycerol synthetase (n-C14:0), EC 2.7.7.41
   CTP + 1,2-ditetradecanoyl-sn-glycerol 3-phosphate -> PPi + H+ + CDP-1,2-ditetradecanoylglycerol  (cytosol)
   Genes: WP_117886898.1

46. Phosphatidylglycerol synthase (n-C14:0), EC 2.7.8.5
   CDP-1,2-ditetradecanoylglycerol + Glycerol-3-phosphate <-> Phosphatidylglycerophosphate ditetradecanoyl + CMP  (cytosol)
   Genes: WP_117886841.1

47. 12-methyl-3-hydroxy-tetra-decanoyl-ACP hydro-lyase, EC 4.2.1.0
   12-methyl-3-hydroxy-tetra-decanoyl-ACP <-> 12-methyl-trans-tetra-dec-2-enoyl-ACP + H2O  (cytosol)
   Genes: QDF94_RS03610 or WP_117522667.1

48. diacylglycerol kinase (n-C14:1), EC 2.7.1.107
   1,2-Diacyl-sn-glycerol ditetradec-7-enoyl + ATP -> 1,2-ditetradec-7-enoyl-sn-glycerol 3-phosphate + ADP  (cytosol)
   Genes: WP_117886765.1

49. anteisoheptadecanoyl-Diacylglycerol kinase, EC 2.7.1.107
   1,2-Dianteisoheptadecanoyl-sn-glycerol + ATP <-> 1,2-dianteisoheptadecanoyl-sn-glycerol 3-phosphate + ADP  (cytosol)
   Genes: WP_117886765.1

50. anteisoheptadecanoyl-phosphatidate cytidylyltransferase, EC 2.7.7.41
   CTP + 1,2-dianteisoheptadecanoyl-sn-glycerol 3-phosphate -> CDP-1,2-dianteisoheptadecanoylglycerol + PPi + H+  (cytosol)
   Genes: WP_117886898.1

51. anteisoheptadecanoyl-CDPdiacylglycerol:sn-glycerol-3-phosphate 3-phosphatidyltransferase, EC 2.7.8.5
   Glycerol-3-phosphate + CDP-1,2-dianteisoheptadecanoylglycerol <-> Dianteisoheptadecanoylphosphatidylglycerophosphate + CMP  (cytosol)
   Genes: WP_117886841.1

52. O3-acetyl-L-serine:thiosulfate 2-amino-2-carboxyethyltransferase (reducing, L-cysteine-forming), EC 2.5.1.47, 2.5.1.49
   H2S2O3 + O-Acetyl-L-serine + trdrd -> Acetate + Sulfite + L-Cysteine + H+ + trdox  (cytosol)
   Genes: WP_021883372.1

53. 7-methyl-3-hydroxy-octanoyl-ACP hydro-lyase, EC 4.2.1.0
   7-methyl-3-hydroxy-octanoyl-ACP <-> 7-methyl-trans-oct-2-enoyl-ACP + H2O  (cytosol)
   Genes: QDF94_RS03610 or WP_117522667.1

54. isoheptadecanoyl-cardiolipin synthase
   2 Diisoheptadecanoylphosphatidylglycerol <-> Isoheptadecanoylcardiolipin (B. subtilis) + Glycerol  (cytosol)
   Genes: WP_117886559.1

55. stearoyl-cardiolipin synthase
   2 Phosphatidylglycerol dioctadecanoyl <-> Glycerol + Stearoylcardiolipin (B. subtilis)  (cytosol)
   Genes: WP_117886559.1

56. anteisoheptadecanoyl-cardiolipin synthase
   2 Dianteisoheptadecanoylphosphatidylglycerol <-> Anteisoheptadecanoylcardiolipin (B. subtilis) + Glycerol  (cytosol)
   Genes: WP_117886559.1

57. myristoyl-cardiolipin synthase
   2 Phosphatidylglycerol ditetradecanoyl <-> Myristoylcardiolipin (B. subtilis) + Glycerol  (cytosol)
   Genes: WP_117886559.1

58. isohexadecanoyl-cardiolipin synthase
   2 Diisohexadecanoylphosphatidylglycerol <-> Isohexadecanoylcardiolipin (B. subtilis) + Glycerol  (cytosol)
   Genes: WP_117886559.1

59. isopentadecanoyl-cardiolipin synthase
   2 Diisopentadecanoylphosphatidylglycerol <-> Isopentadecanoylcardiolipin (B. subtilis) + Glycerol  (cytosol)
   Genes: WP_117886559.1

60. palmitoyl-cardiolipin synthase
   2 Phosphatidylglycerol dihexadecanoyl <-> Palmitoylcardiolipin (B. subtilis) + Glycerol  (cytosol)
   Genes: WP_117886559.1

61. isotetradecanoyl-cardiolipin synthase
   2 Diisotetradecanoylphosphatidylglycerol <-> Isotetradecanoylcardiolipin (B. subtilis) + Glycerol  (cytosol)
   Genes: WP_117886559.1

62. anteisopentadecanoyl-cardiolipin synthase
   2 Dianteisopentadecanoylphosphatidylglycerol <-> Anteisopentadecanoylcardiolipin (B. subtilis) + Glycerol  (cytosol)
   Genes: WP_117886559.1

63. NAD kinase (dTTP), EC 2.7.1.23
   TTP + NAD -> dTDP + NADP + H+  (cytosol)
   Genes: WP_117886040.1

64. methionyl aminopeptidase
   gly-pro-L + H2O -> Glycine + L-Proline  (cytosol)
   Genes: WP_270204129.1 or WP_117885883.1 or WP_117885904.1

65. FACOAL150(anteiso), EC 6.2.1.3
   fa4 + ATP + CoA -> fa4coa + PPi + AMP  (cytosol)
   Genes: WP_117886665.1 or WP_117886243.1

66. anteisopentadecanoyl-1-acylglycerol-3-phosphate O-acyltransferase, EC 2.3.1.51
   1-anteisopentadecanoyl-sn-glycerol 3-phosphate + fa4coa -> CoA + H+ + 1,2-dianteisopentadecanoyl-sn-glycerol 3-phosphate  (cytosol)
   Genes: WP_270204223.1

67. anteisopentadecanoyl-phosphatidate cytidylyltransferase, EC 2.7.7.41
   1,2-dianteisopentadecanoyl-sn-glycerol 3-phosphate + CTP -> PPi + H+ + CDP-1,2-dianteisopentadecanoylglycerol  (cytosol)
   Genes: WP_117886898.1

68. anteisopentadecanoyl-CDPdiacylglycerol:sn-glycerol-3-phosphate 3-phosphatidyltransferase, EC 2.7.8.5
   CDP-1,2-dianteisopentadecanoylglycerol + Glycerol-3-phosphate <-> Dianteisopentadecanoylphosphatidylglycerophosphate + CMP  (cytosol)
   Genes: WP_117886841.1

69. anteisopentadecanoyl-Diacylglycerol kinase, EC 2.7.1.107
   1,2-Dianteisopentadecanoyl-sn-glycerol + ATP <-> ADP + 1,2-dianteisopentadecanoyl-sn-glycerol 3-phosphate  (cytosol)
   Genes: WP_117886765.1

70. lactate oxidation, EC 1.1.2.3
   L-Lactate + Ubiquinone-8 -> Ubiquinol-8 + Pyruvate  (cytosol)
   Genes: WP_015522884.1

71. UTP:pyruvate 2-O-phosphotransferase, EC 2.7.1.40
   UTP + Pyruvate -> UDP + Phosphoenolpyruvate + H+  (cytosol)
   Genes: WP_021883478.1

72. pyruvate ferredoxin oxidoreductase, EC 1.2.7.1
   Reducedferredoxin + CO2 + Acetyl-CoA + H+ <-> Oxidizedferredoxin + CoA + Pyruvate  (cytosol)
   Genes: WP_270204121.1

73. CTP:pyruvate 2-O-phosphotransferase, EC 2.7.1.40
   Pyruvate + CTP -> Phosphoenolpyruvate + H+ + CDP  (cytosol)
   Genes: WP_021883478.1

74. 2-Acetolactate pyruvate-lyase (carboxylating), EC 2.2.1.6
   Pyruvate + 2-Hydroxyethyl-ThPP -> TPP + ALCTT  (cytosol)

75. (S)-2-Aceto-2-hydroxybutanoate pyruvate-lyase (carboxylating), EC 2.2.1.6
   2-Oxobutyrate + 2-Hydroxyethyl-ThPP <-> TPP + 2-Aceto-2-hydroxybutanoate  (cytosol)
   Genes: WP_117847993.1 and (WP_015523429.1 or WP_117886141.1)

76. pyruvate carboxylase
   H2O + ATP + CO2 + Pyruvate -> ADP + Phosphate + Oxaloacetate + 2 H+  (cytosol)

77. isopentadecanoyl-Diacylglycerol kinase, EC 2.7.1.107
   1,2-Diisopentadecanoyl-sn-glycerol + ATP <-> 1,2-diisopentadecanoyl-sn-glycerol 3-phosphate + ADP  (cytosol)
   Genes: WP_117886765.1

78. isopentadecanoyl-phosphatidate cytidylyltransferase, EC 2.7.7.41
   CTP + 1,2-diisopentadecanoyl-sn-glycerol 3-phosphate -> PPi + H+ + CDP-1,2-diisopentadecanoylglycerol  (cytosol)
   Genes: WP_117886898.1

79. isopentadecanoyl-CDPdiacylglycerol:sn-glycerol-3-phosphate 3-phosphatidyltransferase, EC 2.7.8.5
   Glycerol-3-phosphate + CDP-1,2-diisopentadecanoylglycerol <-> Diisopentadecanoylphosphatidylglycerophosphate + CMP  (cytosol)
   Genes: WP_117886841.1

80. stearoyl-1-acylglycerol-3-phosphate O-acyltransferase, EC 2.3.1.51
   strcoa + 1-octadecanoyl-sn-glycerol 3-phosphate + H+ -> 1,2-dioctadecanoyl-sn-glycerol 3-phosphate + CoA  (cytosol)
   Genes: WP_270204223.1

81. CDP-diacylglycerol synthetase (n-C18:0), EC 2.7.7.41
   CTP + 1,2-dioctadecanoyl-sn-glycerol 3-phosphate -> CDP-1,2-dioctadecanoylglycerol + PPi + H+  (cytosol)
   Genes: WP_117886898.1

82. Phosphatidylglycerol synthase (n-C18:0), EC 2.7.8.5
   Glycerol-3-phosphate + CDP-1,2-dioctadecanoylglycerol <-> Phosphatidylglycerophosphate dioctadecanoyl + CMP  (cytosol)
   Genes: WP_117886841.1

83. phosphatidylglycerol phosphate phosphatase (n-C18:0), EC 3.1.3.27
   H2O + Phosphatidylglycerophosphate dioctadecanoyl -> Phosphate + H+ + Phosphatidylglycerol dioctadecanoyl  (cytosol)

84. Phosphatidylserine syntase (n-C18:0), EC 2.7.8.8
   L-Serine + CDP-1,2-dioctadecanoylglycerol -> CMP + 2 H+ + phosphatidylserine dioctadecanoyl  (cytosol)

85. Phosphatidylserine decarboxylase (n-C18:0), EC 4.1.1.65
   phosphatidylserine dioctadecanoyl + 2 H+ -> CO2 + phosphatidylethanolamine dioctadecanoyl  (cytosol)

86. diacylglycerol kinase (n-C18:1), EC 2.7.1.107
   1,2-Diacyl-sn-glycerol dioctadec-11-enoyl + ATP <-> 1,2-dioctadec-11-enoyl-sn-glycerol 3-phosphate + ADP  (cytosol)
   Genes: WP_117886765.1

87. CDP-diacylglycerol synthetase (n-C18:1), EC 2.7.7.41
   CTP + 1,2-dioctadec-11-enoyl-sn-glycerol 3-phosphate -> PPi + H+ + CDP-1,2-dioctadec-11-enoylglycerol  (cytosol)
   Genes: WP_117886898.1

88. Phosphatidylglycerol synthase (n-C18:1), EC 2.7.8.5
   CDP-1,2-dioctadec-11-enoylglycerol + Glycerol-3-phosphate <-> Phosphatidylglycerophosphate dioctadec-11-enoyl + CMP  (cytosol)
   Genes: WP_117886841.1

89. diacylglycerol kinase (n-C16:0), EC 2.7.1.107
   1,2-Diacyl-sn-glycerol dihexadecanoyl + ATP -> 1,2-dihexadecanoyl-sn-glycerol 3-phosphate + ADP  (cytosol)
   Genes: WP_117886765.1

90. CDP-diacylglycerol synthetase (n-C16:0), EC 2.7.7.41
   CTP + 1,2-dihexadecanoyl-sn-glycerol 3-phosphate -> PPi + H+ + CDP-1,2-dihexadecanoylglycerol  (cytosol)
   Genes: WP_117886898.1

91. Phosphatidylglycerol synthase (n-C16:0), EC 2.7.8.5
   CDP-1,2-dihexadecanoylglycerol + Glycerol-3-phosphate <-> Phosphatidylglycerophosphate dihexadecanoyl + CMP  (cytosol)
   Genes: WP_117886841.1

92. guanylate kinase (GMP:dATP)
   dATP + H+ + GMP <-> dADP + GDP  (cytosol)
   Genes: gmk

93. 6-methyl-3-hydroxy-octanoyl-ACP hydro-lyase, EC 4.2.1.0
   6-methyl-3-hydroxy-octanoyl-ACP <-> 6-methyl-trans-oct-2-enoyl-ACP + H2O  (cytosol)
   Genes: QDF94_RS03610 or WP_117522667.1

94. RNA transcription
   -> RNA transcription  (cytosol)
   Genes: (WP_117886441.1 or WP_117838972.1) and WP_015523013.1 and WP_015523794.1 and WP_117522563.1 and QDF94_RS03115 and (WP_117886441.1 or WP_117838972.1) and WP_117885602.1

95. murein D,D-carboxypeptidase (murein5p4p) (periplasm), EC 3.4.16.4
   two linked disacharide pentapeptide and tetrapeptide murein units (uncrosslinked, middle of chain) + H2O <-> D-Alanine + two linked disacharide tetrapeptide murein units (uncrosslinked, middle of chain)  (cytosol)
   Genes: WP_117886970.1 or WP_117886802.1 or WP_101070944.1

96. murein D,D-carboxypeptidase (murein5px4p) (periplasm), EC 3.4.16.4
   two disacharide linked murein units, pentapeptide crosslinked tetrapeptide (A2pm->D-ala) (middle of chain) + H2O <-> D-Alanine + two disacharide linked murein units, tetrapeptide corsslinked tetrapeptide (A2pm->D-ala) (middle of chain)  (cytosol)
   Genes: WP_117886970.1 or WP_117886802.1 or WP_101070944.1

97. D-alanine-poly(phosphoribitol) ligase, EC 6.1.1.13
   45 ATP + 45 D-Alanine + Prenol-45n teichoic acid -> 45 PPi + 45 AMP + 90 H+ + Prenol-45n teichoic acid-alanine substituted  (cytosol)

98. stearoyl-lipoteichoic acid synthesis (n=24), unlinked, D-alanine substituted
   24 ATP + 24 D-Alanine + Stearoyllipoteichoic acid (n=24), linked, unsubstituted -> 24 PPi + 24 AMP + 48 H+ + Stearoyllipoteichoic acid (n=24), linked, D-alanine substituted  (cytosol)

99. murein D,D-endopeptidase (murein4px4p) (periplasm)
   two disacharide linked murein units, tetrapeptide corsslinked tetrapeptide (A2pm->D-ala) (middle of chain) + H2O <-> two linked disacharide tetrapeptide murein units (uncrosslinked, middle of chain)  (cytosol)
   Genes: WP_117886970.1 or WP_117886802.1 or WP_101070944.1

100. 3-hydroxyacyl-[acyl-carrier-protein] dehydratase (n-C18:1), EC 4.2.1.61
   (R)-3-hydroxy-cis-vacc-11-enoyl-[acyl-carrier protein] <-> trans-3-cis-11-vacceoyl-[acyl-carrier protein] + H2O  (cytosol)
   Genes: QDF94_RS03610 or WP_117522667.1

101. aminopeptidase, EC 3.4.13.18
   Ala-Leu + H2O -> L-Leucine + L-Alanine  (cytosol)
   Genes: WP_270204129.1 or WP_117885883.1 or WP_117885904.1

102. FACOAL170(anteiso), EC 6.2.1.3
   fa12 + ATP + CoA -> fa12coa + PPi + AMP  (cytosol)
   Genes: WP_117886665.1 or WP_117886243.1

103. anteisoheptadecanoyl-1-acylglycerol-3-phosphate O-acyltransferase, EC 2.3.1.51
   1-anteisoheptadecanoyl-sn-glycerol 3-phosphate + fa12coa -> CoA + H+ + 1,2-dianteisoheptadecanoyl-sn-glycerol 3-phosphate  (cytosol)
   Genes: WP_270204223.1

104. Protein biosynthesis
   -> Protein biosynthesis  (cytosol)
   Genes: (WP_117837980.1 and WP_117886576.1 and WP_117885739.1 and WP_015523610.1 and WP_270204239.1 and WP_021883551.1 and WP_117885783.1 and WP_117519972.1 and WP_015523202.1 and rplR and WP_015523785.1 and rpsU and QDF94_RS03195 and rplT and WP_117881275.1 and rpsM and rpsI and (WP_117886625.1 or WP_046431057.1) and rplP and rpmF and rpmI and rpsS and rpsJ and WP_117886626.1 and rplM and rplC and WP_117522527.1 and WP_117886451.1 and WP_117886620.1 and rplN and gatB and rpmH and WP_015523631.1 and (trpS or WP_101070170.1) and WP_015523190.1 and gatC and WP_015523198.1 and WP_270204188.1 and WP_015523203.1 and WP_015523817.1 and WP_015523189.1 and WP_270204190.1 and rpmG and WP_117886828.1 and rpsC and WP_117885936.1 and rpsT and WP_021883488.1 and rpsP and WP_015522671.1 and WP_015523200.1 and rpsH and WP_101069941.1 and rpmJ and rpsG and WP_117886205.1 and rpsO and rpsE and rplQ and WP_015523211.1 and WP_117522489.1 and rpmE and rpmB and rpsL and pheS and rpsK and rplV and WP_021883895.1 and rpmC and WP_021884035.1 and rplX) or WP_015522672.1 or WP_117886216.1 or rplK

105. polyphosphate kinase, EC 2.7.4.1
   ATP + Phosphate <-> ADP + PPi  (cytosol)
   Genes: WP_117965913.1

106. dTDP-6-deoxy-L-mannose:NADP+ 4-oxidoreductase, EC 1.1.1.133
   GDP-L-rhamnose + NADP <-> GDP-4-oxo-L-rhamnose + NADPH + H+  (cytosol)
   Genes: WP_270204100.1

107. N-Acetyl-D-glucosamine(anhydrous)N-Acetylmuramyl-tripeptide amidase
   N-Acetyl-D-glucosamine(anhydrous)N-Acetylmuramyl-tripeptide + H2O <-> L-alanine-D-glutamate-meso-2,6-diaminoheptanedioate + N-Acetyl-D-glucosamine(anhydrous)N-Acetylmuramic acid  (cytosol)
   Genes: WP_117885884.1 or WP_117886218.1

108. anhydrous-N-Acetylmuramyl-tripeptide amidase
   1,6-anhydrous-N-Acetylmuramyl-tripeptide + H2O <-> 1,6-anhydrous-N-Acetylmuramate + L-alanine-D-glutamate-meso-2,6-diaminoheptanedioate  (cytosol)
   Genes: WP_117885884.1 or WP_117886218.1

109. anhydrous-N-Acetylmuramyl-tetrapeptide amidase
   1,6-anhydrous-N-Acetylmuramyl-tetrapeptide + H2O <-> L-alanine-D-glutamate-meso-2,6-diaminoheptanedioate-D-alanine + 1,6-anhydrous-N-Acetylmuramate  (cytosol)
   Genes: WP_117885884.1 or WP_117886218.1

110. N-Acetyl-D-glucosamine(anhydrous)N-Acetylmuramyl-tetrapeptide amidase
   N-Acetyl-D-glucosamine(anhydrous)N-Acetylmuramyl-tetrapeptide + H2O <-> L-alanine-D-glutamate-meso-2,6-diaminoheptanedioate-D-alanine + N-Acetyl-D-glucosamine(anhydrous)N-Acetylmuramic acid  (cytosol)
   Genes: WP_117885884.1 or WP_117886218.1

111. isohexadecanoyl-Diacylglycerol kinase, EC 2.7.1.107
   1,2-Diisohexadecanoyl-sn-glycerol + ATP -> ADP + 1,2-diisohexadecanoyl-sn-glycerol 3-phosphate  (cytosol)
   Genes: WP_117886765.1

112. diacylglycerol kinase (n-C18:0), EC 2.7.1.107
   1,2-Diacyl-sn-glycerol dioctadecanoyl + ATP -> ADP + 1,2-dioctadecanoyl-sn-glycerol 3-phosphate  (cytosol)
   Genes: WP_117886765.1

113. fatty-acid--CoA ligase (hexadecenoate), peroxisomal
   ATP + CoA + hexadecenoate -> Hexadecenoyl-CoA + PPi + AMP  (cytosol)
   Genes: WP_117886665.1 or WP_117886243.1

114. 1-octadec-7-enoyl-sn-glycerol 3-phosphate O-acyltransferase (n-C18:1), EC 2.3.1.51
   Octadecenoyl-ACP + 1-octadec-11-enoyl-sn-glycerol 3-phosphate + H+ -> ACP + 1,2-dioctadec-11-enoyl-sn-glycerol 3-phosphate  (cytosol)
   Genes: WP_270204223.1 or WP_117885939.1

115. 13-methyl-3-hydroxy-tetra-decanoyl-ACP hydro-lyase, EC 4.2.1.0
   13-methyl-3-hydroxy-tetra-decanoyl-ACP <-> 13-methyl-trans-tetra-dec-2-enoyl-ACP + H2O  (cytosol)
   Genes: QDF94_RS03610 or WP_117522667.1

116. isoheptadecanoyl-Diacylglycerol kinase, EC 2.7.1.107
   1,2-Diisoheptadecanoyl-sn-glycerol + ATP <-> ADP + 1,2-diisoheptadecanoyl-sn-glycerol 3-phosphate  (cytosol)
   Genes: WP_117886765.1

117. isoheptadecanoyl-phosphatidate cytidylyltransferase, EC 2.7.7.41
   CTP + 1,2-diisoheptadecanoyl-sn-glycerol 3-phosphate -> PPi + H+ + CDP-1,2-diisoheptadecanoylglycerol  (cytosol)
   Genes: WP_117886898.1

118. isoheptadecanoyl-CDPdiacylglycerol:sn-glycerol-3-phosphate 3-phosphatidyltransferase, EC 2.7.8.5
   CDP-1,2-diisoheptadecanoylglycerol + Glycerol-3-phosphate <-> Diisoheptadecanoylphosphatidylglycerophosphate + CMP  (cytosol)
   Genes: WP_117886841.1

119. 3-hydroxyacyl-[acyl-carrier-protein] dehydratase (n-C18:0), EC 4.2.1.61
   R-3-Hydroxyoctadecanoyl-acyl-carrierprotein- <-> trans-octadec-2-enoyl-[acyl-carrier protein] + H2O  (cytosol)
   Genes: QDF94_RS03610 or WP_117522667.1

120. 3-Oxooctodecanoyl-ACP:malonyl-[acyl-carrier-protein] C-acyltransferase (decarboxylating), EC 2.3.1.0
   hexadecanoyl-acp + Malonyl-acyl-carrierprotein- -> CO2 + ACP + 3-Oxooctodecanoyl-ACP  (cytosol)
   Genes: WP_117886664.1 or WP_117886264.1 or WP_117886612.1

121. 3-Hydroxyoctodecanoyl-ACP:NADP+ oxidoreductase, EC 1.1.1.0
   3-Oxooctodecanoyl-ACP + NADPH + H+ <-> 3-Hydroxyoctodecanoyl-ACP + NADP  (cytosol)
   Genes: WP_117847488.1

122. trans-Octodec-2-enoyl-ACP hydro-lyase, EC 4.2.1.0
   3-Hydroxyoctodecanoyl-ACP <-> trans-Octodec-2-enoyl-ACP + H2O  (cytosol)
   Genes: QDF94_RS03610 or WP_117522667.1

123. L-Lactate dehydrogenase (menaquinone), EC 1.1.2.3
   Menaquinone 8 + L-Lactate -> Menaquinol 8 + Pyruvate  (cytosol)
   Genes: WP_015522884.1

124. 9-methyl-3-hydroxy-decanoyl-ACP hydro-lyase, EC 4.2.1.0
   9-methyl-3-hydroxy-decanoyl-ACP <-> 9-methyl-trans-dec-2-enoyl-ACP + H2O  (cytosol)
   Genes: QDF94_RS03610 or WP_117522667.1

125. FACOAL140(ISO), EC 6.2.1.3
   fa1 + ATP + CoA -> PPi + AMP + fa1coa  (cytosol)
   Genes: WP_117886665.1 or WP_117886243.1

126. isotetradecanoyl-1-acylglycerol-3-phosphate O-acyltransferase, EC 2.3.1.51
   fa1coa + 1-isotetradecanoyl-sn-glycerol 3-phosphate -> CoA + H+ + 1,2-diisotetradecanoyl-sn-glycerol 3-phosphate  (cytosol)
   Genes: WP_270204223.1

127. isotetradecanoyl-phosphatidate cytidylyltransferase, EC 2.7.7.41
   1,2-diisotetradecanoyl-sn-glycerol 3-phosphate + CTP -> CDP-1,2-diisotetradecanoylglycerol + PPi + H+  (cytosol)
   Genes: WP_117886898.1

128. isotetradecanoyl-CDPdiacylglycerol:sn-glycerol-3-phosphate 3-phosphatidyltransferase, EC 2.7.8.5
   Glycerol-3-phosphate + CDP-1,2-diisotetradecanoylglycerol <-> Diisotetradecanoylphosphatidylglycerophosphate + CMP  (cytosol)
   Genes: WP_117886841.1

129. isotetradecanoyl-Diacylglycerol kinase, EC 2.7.1.107
   1,2-Diisotetradecanoyl-sn-glycerol + ATP <-> ADP + 1,2-diisotetradecanoyl-sn-glycerol 3-phosphate  (cytosol)
   Genes: WP_117886765.1

130. 1-octadecanoyl-sn-glycerol 3-phosphate O-acyltransferase (n-C18:0), EC 2.3.1.51
   Octadecanoyl-ACP + 2 H+ + 1-octadecanoyl-sn-glycerol 3-phosphate -> ACP + 1,2-dioctadecanoyl-sn-glycerol 3-phosphate  (cytosol)
   Genes: WP_270204223.1

131. FACOAL170(ISO), EC 6.2.1.3
   fa11 + ATP + CoA -> PPi + AMP + fa11coa  (cytosol)
   Genes: WP_117886665.1 or WP_117886243.1

132. isoheptadecanoyl-1-acylglycerol-3-phosphate O-acyltransferase, EC 2.3.1.51
   fa11coa + 1-isoheptadecanoyl-sn-glycerol 3-phosphate -> 1,2-diisoheptadecanoyl-sn-glycerol 3-phosphate + CoA + H+  (cytosol)
   Genes: WP_270204223.1

133. D-glucose-6-phosphate aldose-ketose-isomerase, EC 5.3.1.9
   D-glucose-6-phosphate <-> D-fructose-6-phosphate  (cytosol)
   Genes: QDI94_RS05315

134. FACOAL150(ISO), EC 6.2.1.3
   fa3 + ATP + CoA -> PPi + AMP + fa3coa  (cytosol)
   Genes: WP_117886665.1 or WP_117886243.1

135. isopentadecanoyl-1-acylglycerol-3-phosphate O-acyltransferase, EC 2.3.1.51
   fa3coa + 1-isopentadecanoyl-sn-glycerol 3-phosphate -> CoA + H+ + 1,2-diisopentadecanoyl-sn-glycerol 3-phosphate  (cytosol)
   Genes: WP_270204223.1

136. murein D,D-endopeptidase (murein4px4px4p) (periplasm)
   three disacharide linked murein units (tetrapeptide crosslinked tetrapeptide (A2pm->D-ala) & tetrapeptide corsslinked tetrapeptide (A2pm->D-ala)) (middle of chain) + H2O <-> three disacharide linked murein units (tetrapeptide crosslinked tetrapeptide (A2pm->D-ala), one uncrosslinked tetrapaptide) (middle of chain)  (cytosol)
   Genes: WP_117886970.1 or WP_117886802.1 or WP_101070944.1

137. myristoyl-1-acylglycerol-3-phosphate O-acyltransferase, EC 2.3.1.51
   Myristoyl-CoA + H+ + 1-tetradecanoyl-sn-glycerol 3-phosphate -> CoA + 1,2-ditetradecanoyl-sn-glycerol 3-phosphate  (cytosol)
   Genes: WP_270204223.1

138. diacylglycerol kinase (n-C12:0), EC 2.7.1.107
   1,2-Diacyl-sn-glycerol didodecanoyl + ATP -> ADP + 1,2-didodecanoyl-sn-glycerol 3-phosphate  (cytosol)
   Genes: WP_117886765.1

139. glycerol-3-phosphate acyltransferase (C16:0), EC 2.3.1.15
   2 H+ + Glycerol-3-phosphate + Palmitoyl-ACP -> ACP + 1-hexadecanoyl-sn-glycerol 3-phosphate  (cytosol)
   Genes: QDF94_RS01935 or WP_015523230.1

140. 1-hexadecanoyl-sn-glycerol 3-phosphate O-acyltransferase (n-C16:0), EC 2.3.1.51
   Palmitoyl-ACP + 1-hexadecanoyl-sn-glycerol 3-phosphate + H+ -> ACP + 1,2-dihexadecanoyl-sn-glycerol 3-phosphate  (cytosol)
   Genes: WP_270204223.1

141. palmitoyl-1-acylglycerol-3-phosphate O-acyltransferase, EC 2.3.1.51
   Palmitoyl-CoA + 1-hexadecanoyl-sn-glycerol 3-phosphate -> CoA + 1,2-dihexadecanoyl-sn-glycerol 3-phosphate  (cytosol)
   Genes: WP_270204223.1

142. Maltodextrin phosphorylase (maltohexaose)
   Phosphate + Maltohexaose <-> Glucose-1-phosphate + Maltopentaose  (cytosol)
   Genes: WP_117931250.1

143. Maltodextrin phosphorylase (maltopentaose)
   Maltopentaose + Phosphate <-> Glucose-1-phosphate + Maltotetraose  (cytosol)
   Genes: WP_117931250.1

144. 1,4-alpha-glucan-branching enzyme
   Phosphate + Glycogen <-> Glucose-1-phosphate + glycogen(n-1)  (cytosol)
   Genes: WP_117931250.1

145. glycogen synthase (ADPGlc), EC 2.4.1.21
   glycogen(n-1) + ADPglucose <-> Glycogen + ADP  (cytosol)
   Genes: WP_117837678.1

146. 3-hydroxyacyl-[acyl-carrier-protein] dehydratase (n-C14:1), EC 4.2.1.61
   (R)-3-hydroxy-cis-myristol-7-eoyl-[acyl-carrier protein] <-> trans-3-cis-7-myristoleoyl-[acyl-carrier protein] + H2O  (cytosol)
   Genes: QDF94_RS03610 or WP_117522667.1

147. S-adenosyl-L-methionine:(E)-prop-1-ene-1,2,3-tricarboxylate 2'-O-methyltransferase, EC 2.1.1.144
   trans-Aconitate + S-Adenosyl-L-methionine <-> (E)-3-(Methoxycarbonyl)pent-2-enedioate + S-Adenosyl-homocysteine  (cytosol)
   Genes: WP_117886503.1

148. polyphosphate kinase, EC 2.7.4.1
   ATP + PPi + H+ <-> ADP + Triphosphate  (cytosol)
   Genes: WP_117965913.1

149. adenylate kinase (Inorganic triphosphate)
   AMP + Triphosphate <-> ADP + PPi  (cytosol)
   Genes: WP_015523204.1

150. rxn42230_c0, EC 2.5.1.17
   Reduced-Flavoproteins + 2 Cbi(II) + 2 ATP <-> Oxidized-Flavoproteins + 3 H+ + 2 Triphosphate + 2 Adenosyl cobinamide  (cytosol)
   Genes: WP_117885781.1

151. fatty-acid--CoA ligase (octadecenoate)
   octadecenoate + ATP + CoA -> Octadecenoyl-CoA + PPi + AMP  (cytosol)
   Genes: WP_117886665.1 or WP_117886243.1

152. Nucleoside triphosphate pyrophosphorylase (dttp), EC 3.6.1.-
   H2O + TTP -> PPi + 2 H+ + dTMP  (cytosol)
   Genes: WP_117886033.1

153. diacylglycerol kinase (n-C14:0), EC 2.7.1.107
   1,2-Diacyl-sn-glycerol ditetradecanoyl + ATP -> ADP + 1,2-ditetradecanoyl-sn-glycerol 3-phosphate  (cytosol)
   Genes: WP_117886765.1

154. Amylomaltase (maltohexaose), EC 2.4.1.25
   Maltose + Maltohexaose <-> Maltoheptaose + D-Glucose  (cytosol)
   Genes: malQ

155. diacylglycerol kinase (n-C16:1), EC 2.7.1.107
   1,2-Diacyl-sn-glycerol dihexadec-9-enoyl + ATP -> ADP + 1,2-dihexadec-9-enoyl-sn-glycerol 3-phosphate  (cytosol)
   Genes: WP_117886765.1

156. rxn04132
   5-Hydroxyisourate + H2O -> CO2 + H+ + (R)-Allantoin  (cytosol)

157. rxn04133
   H2O + 5-Hydroxyisourate -> Allantoin + CO2 + H+  (cytosol)

158. RXN-13329
   Glyoxalate + NH3 -> Iminoglycine + H2O  (cytosol)

159. O-Succinylbenzoyl-CoA 1,4-dihydroxy-2-naphthoate-lyase, EC 4.1.3.36
   Succinylbenzoyl-CoA -> CoA + 1-4-Dihydroxy-2-naphthoate  (cytosol)

160. diaminopimelate dehydrogenase
   NADPH + NH3 + 2 H+ + tetrahydrodipicolinate -> NADP + meso-2,6-Diaminopimelate  (cytosol)

161. TECA4S
   30 UDP-N-acetyl-D-galactosamine + H2O + 30 UDP-glucose -> 30 UDP + 30 H+ + 30 UMP + tcam  (cytosol)

162. NCAIR synthetase and NCAIR mutase
   ATP + H2CO3 + AIR -> ADP + Phosphate + H+ + 5'-Phosphoribosyl-4-carboxy-5-aminoimidazole  (cytosol)

163. Fatty acid oxidation (n-C16:1)
   7 H2O + ATP + 7 NAD + 8 CoA + 6 FAD + hexadecenoate -> 7 NADH + PPi + AMP + 8 Acetyl-CoA + 2 H+ + 6 FADH2  (cytosol)

164. Acetyl-CoA:carbon-dioxide ligase (ADP-forming), EC 6.4.1.2
   Acetyl-CoA + Carboxybiotin-carboxyl-carrier protein -> Malonyl-CoA + Holo-[carboxylase]  (cytosol)
   Genes: (WP_117886614.1 or WP_181984304.1) and (WP_181984304.1 or WP_117521164.1)

165. biotin-carboxyl-carrier-protein:carbon-dioxide ligase (ADP-forming), EC 6.3.4.14
   H2CO3 + Holo-[carboxylase] + ATP -> Carboxybiotin-carboxyl-carrier protein + ADP + Phosphate + H+  (cytosol)
   Genes: WP_117886613.1 and WP_117886531.1 and WP_046431914.1

166. stearoyl-UDP-glucosyltransferase (monoglucosyl)
   UDP-glucose + 1,2-Diacyl-sn-glycerol dioctadecanoyl -> Monoglucosyl-1,2 distearoylglycerol + UDP  (cytosol)

167. stearoyl-UDP-glucosyltransferase (diglucosyl)
   UDP-glucose + Monoglucosyl-1,2 distearoylglycerol -> UDP + Diglucosyl-1,2 distearoylglycerol  (cytosol)

168. stearoyl-lipoteichoic acid synthesis (n=24), linked, unsubstituted, EC 2.7.8.12
   24 CDPglycerol + Diglucosyl-1,2 distearoylglycerol -> 24 CMP + 24 H+ + Stearoyllipoteichoic acid (n=24), linked, unsubstituted  (cytosol)

169. stearoyl-lipoteichoic acid synthesis (n=24), linked, N-acetylglucosamine substituted, EC 2.7.8.-
   24 UDP-N-acetylglucosamine + Stearoyllipoteichoic acid (n=24), linked, unsubstituted -> 24 UDP + Stearoyllipoteichoic acid (n=24), linked, N-acetyl-D-glucosamine  (cytosol)

170. stearoyl-lipoteichoic acid synthesis (n=24), linked, glucose substituted, EC 2.4.1.52
   24 UDP-glucose + Stearoyllipoteichoic acid (n=24), linked, unsubstituted -> 24 UDP + Stearoyllipoteichoic acid (n=24), linked, glucose substituted  (cytosol)

171. Adenosine 3',5'-bisphosphate 3'-phosphohydrolase, EC 3.1.3.7
   H2O + Adenosine 3-5-bisphosphate -> Phosphate + AMP  (cytosol)

172. CDP-glycerol:poly(glycerophosphate) glycerophosphotransferase, EC 2.7.8.12
   45 CDPglycerol + N-Acetyl-beta-D-mannosaminyl-1,4-N-acetyl-D- glucosaminyldiphosphoundecaprenol -> 45 CMP + 45 H+ + Prenol-45n teichoic acid  (cytosol)

173. Poly(glycerol-phosphate) alpha-glucosyltransferase, EC 2.4.1.52
   45 UDP-glucose + Prenol-45n teichoic acid -> 45 UDP + Prenol-45n teichoic acid-glucose substituted  (cytosol)

174. L-Arginine,NADPH:oxygen oxidoreductase (nitric-oxide-forming), EC 1.14.13.39
   NADPH + 3 O2 + 2 L-Arginine -> 2 NO + 2 H2O + NADP + H+ + 2 Citrulline  (cytosol)

175. Nitrite reductase cytochrome-c type
   H2O + NO + Cytochrome-C-red -> H+ + Nitrite + Cytochrome-C-ox  (cytosol)

176. nitrite Reductase (Ubiquinole-8, periplasm)
   2 H+ + Nitrite + 3 Ubiquinol-8 -> 2 H2O + NH3 + 3 Ubiquinone-8  (cytosol)

177. 3-oxoacyl-[acyl-carrier-protein] reductase
   NADPH + H+ + 3-Oxohexanoyl-[acp] -> 3-hydroxyhexanoyl-acp + NADP  (cytosol)

178. 3-hydroxyacyl-[acyl-carrier-protein] dehydrase
   3-hydroxyhexanoyl-acp -> H2O + (2E)-Hexenoyl-[acp]  (cytosol)

179. RXN-7678
   Chlorophyll b + NADP -> 7(1)-Hydroxychlorophyll a + NADPH + O2  (cytosol)

180. rxn12008, EC 2.5.1.-
   all-trans-Heptaprenyl diphosphate + Isopentenyldiphosphate -> Farnesylfarnesylgeraniol + PPi + H+  (cytosol)

181. rxn06941, EC 2.5.1.11
   Isopentenyldiphosphate + Farnesylfarnesylgeraniol -> PPi + all-trans-Heptaprenyl diphosphate  (cytosol)

Genes: WP_117886665.1, WP_117886243.1, WP_117837392.1, WP_015523015.1, WP_117886203.1, WP_270204138.1, WP_117521080.1, WP_242956377.1, WP_015524039.1, WP_008982914.1, WP_270204205.1, WP_117886455.1, WP_270204143.1, WP_015523416.1, WP_015523016.1, WP_117885899.1, WP_270204191.1, WP_117886478.1, WP_117886225.1, WP_117886902.1, WP_270204129.1, WP_117885883.1, WP_117885904.1, WP_117886642.1, cysD, WP_117519786.1, WP_117886559.1, WP_117886841.1, WP_270204223.1, WP_117885939.1, WP_117886898.1, QDF94_RS03610, WP_117522667.1, WP_117886970.1, WP_117886802.1, WP_101070944.1, WP_117886765.1, WP_117931250.1, WP_021883372.1, QDF94_RS01935, WP_015523230.1, WP_117886613.1, WP_117886531.1, WP_046431914.1, WP_021883478.1, WP_117886040.1, WP_117847488.1, WP_015522884.1, WP_270204121.1, WP_117886614.1, WP_181984304.1, WP_117521164.1, gmk, WP_117886441.1, WP_117838972.1, WP_015523013.1, WP_015523794.1, WP_117522563.1, QDF94_RS03115, WP_117885602.1, WP_117837678.1, WP_117886064.1, WP_117886489.1, WP_101105779.1, WP_117837980.1, WP_117886576.1, WP_117885739.1, WP_015523610.1, WP_270204239.1, WP_021883551.1, WP_117885783.1, WP_117519972.1, WP_015523202.1, rplR, WP_015523785.1, rpsU, QDF94_RS03195, rplT, WP_117881275.1, rpsM, rpsI, WP_117886625.1, WP_046431057.1, rplP, rpmF, rpmI, rpsS, rpsJ, WP_117886626.1, rplM, rplC, WP_117522527.1, WP_117886451.1, WP_117886620.1, rplN, gatB, rpmH, WP_015523631.1, trpS, WP_101070170.1, WP_015523190.1, gatC, WP_015523198.1, WP_270204188.1, WP_015523203.1, WP_015523817.1, WP_015523189.1, WP_270204190.1, rpmG, WP_117886828.1, rpsC, WP_117885936.1, rpsT, WP_021883488.1, rpsP, WP_015522671.1, WP_015523200.1, rpsH, WP_101069941.1, rpmJ, rpsG, WP_117886205.1, rpsO, rpsE, rplQ, WP_015523211.1, WP_117522489.1, rpmE, rpmB, rpsL, pheS, rpsK, rplV, WP_021883895.1, rpmC, WP_021884035.1, rplX, WP_015522672.1, WP_117886216.1, rplK, WP_117965913.1, WP_270204100.1, WP_117885884.1, WP_117886218.1, WP_117886664.1, WP_117886264.1, WP_117886612.1, QDI94_RS05315, WP_117886609.1, WP_015523204.1, WP_117886503.1, WP_117886033.1, WP_117847993.1, WP_015523429.1, WP_117886141.1, malQ, WP_117885781.1